CDP-diacylglycerol biosynthesis III in an organism or community that the file does not name
Subsystem of Generated by homology with MetaCyc database (JunGeng/Microbiota-D3), a genome-scale metabolic model of an organism or community that the file does not name. It holds 3 reactions and 3 genes.

1. glycerol-3-phosphate dehydrogenase (GLYC3PDEHYDROGBIOSYN-RXN), EC 1.1.1.94
   glycerone phosphate + NADH-P-OR-NOP + H+ => sn-glycerol 3-phosphate + NAD(P)+  (system)
   Genes: WP_004606248.1

2. phosphatidate cytidylyltransferase;CTP:phosphatidate cytidyltransferase;CDP-diacylglycerol synthase (CDPDIGLYSYN-RXN), EC 2.7.7.41
   CTP + 1-acyl-2-hexadecenoyl-sn-glycero-3-phosphate + H+ => CDP-DAG + diphosphate  (system)
   Genes: WP_004607193.1

3. phosphate acyltransferase (RXN-9590)
   Acyl-[acyl-carrier protein] + phosphate <=> Acyl carrier protein + Acyl-Phosphates  (system)
   Genes: WP_009248562.1